Chloroalkane and chloroalkene degradation in Lacticaseibacillus rhamnosus
Subsystem of Lactobacillus rhamnosus strain BPL5 (Tjmoutinho/Lactobacillus), a genome-scale metabolic model of Lacticaseibacillus rhamnosus. It holds 3 reactions and 3 genes.
The model file names no subsystems; reactions are grouped by the subsystem or pathway that their identifiers have in BiGG, VMH, KEGG or MetaCyc, so a group may be only a fragment of its pathway.

1. trans-3-Chloro-2-propene-1-ol:NAD+ oxidoreductase (rxn14054_c), EC 1.1.1.1
   NAD + trans-3-Chloro-2-propene-1-ol <=> NADH + H+ + 3-Chloroallyl aldehyde  (cytosol)
   Genes: 47715_._130_._peg_._1506 or 47715_._130_._peg_._2510

2. cis-3-Chloro-2-propene-1-ol:NAD+ oxidoreductase (rxn14089_c), EC 1.1.1.1
   NAD + cis-3-Chloro-2-propene-1-ol <=> NADH + H+ + cis-3-Chloroallyl aldehyde  (cytosol)
   Genes: 47715_._130_._peg_._1506 or 47715_._130_._peg_._2510

3. dichloromethane chloride-lyase (adding H2O; chloride-hydrolysing; formaldehyde-forming) (rxn00428_c), EC 4.5.1.3
   H2O + Dichloromethane <=> Formaldehyde + 2 H+ + 2 Cl-  (cytosol)
   Genes: 47715_._130_._peg_._1348